Tepidimicrobiaceae_MAG_08__testmultiplegenomes_RAST_fbamodel_SEED_model (TheMEMOLab/SalmonMicrobialGenomeAtlas_SMGA): Reactions with no subsystem (part 1 of 2)
Organism: an organism or community that the file does not name
162 reactions and 180 genes.

reaction | equation | compartment | EC | gene rule | PMID
lactate oxidation | L-Lactate + Ubiquinone-8 → Pyruvate + Ubiquinol-8 | cytosol_0 | 1.1.2.3 | Tepidimicrobiaceae_MAG_08__testmultiplegenomes.RAST.CDS.719 | -
UTP pyruvate 2 O phosphotransferase | Pyruvate + UTP → UDP + Phosphoenolpyruvate + H+ | cytosol_0 | 2.7.1.40 | Tepidimicrobiaceae_MAG_08__testmultiplegenomes.RAST.CDS.702 | -
CTP pyruvate 2 O phosphotransferase | Pyruvate + CTP → Phosphoenolpyruvate + H+ + CDP | cytosol_0 | 2.7.1.40 | Tepidimicrobiaceae_MAG_08__testmultiplegenomes.RAST.CDS.702 | -
3 deoxy D manno octulosonate D arabinose lyase pyruvate forming | D-Arabinose + Pyruvate → KDO | cytosol_0 | 4.1.2.23 | unknown gene | -
L-Lactate dehydrogenase (menaquinone) | L-Lactate + Menaquinone 8 → Pyruvate + Menaquinol 8 | cytosol_0 | 1.1.2.3 | Tepidimicrobiaceae_MAG_08__testmultiplegenomes.RAST.CDS.719 | -
D glucose 6 phosphate aldose ketose isomerase | D-glucose-6-phosphate ⇌ D-fructose-6-phosphate | cytosol_0 | 5.3.1.9 | Tepidimicrobiaceae_MAG_08__testmultiplegenomes.RAST.CDS.72 or Tepidimicrobiaceae_MAG_08__testmultiplegenomes.RAST.CDS.506 | -
Dihydrolipoamide:NAD+ oxidoreductase | NAD + Dihydrolipoamide ⇌ NADH + H+ + Lipoamide | cytosol_0 | 1.8.1.4 | Tepidimicrobiaceae_MAG_08__testmultiplegenomes.RAST.CDS.864 | -
palmitoyl-lipoteichoic acid synthesis (n=24), linked, glucose substituted | 24 UDP-glucose + Palmitoyllipoteichoic acid (n=24), linked, unsubstituted ⇌ 24 UDP + Palmitoyllipoteichoic acid (n=24), linked, glucose substituted | cytosol_0 | 2.4.1.52 | Tepidimicrobiaceae_MAG_08__testmultiplegenomes.RAST.CDS.1712 or Tepidimicrobiaceae_MAG_08__testmultiplegenomes.RAST.CDS.1621 | -
Acyl carrier protein acetyltransferase | CoA + Myristoyl-ACP ⇌ Myristoyl-CoA + ACP | cytosol_0 | - | Tepidimicrobiaceae_MAG_08__testmultiplegenomes.RAST.CDS.1959 | -
stearyl-ACP:[acyl-carrier-protein] transferase | CoA + H+ + Octodecanoyl-ACP ⇌ strcoa + ACP | cytosol_0 | 2.3.1.3 | Tepidimicrobiaceae_MAG_08__testmultiplegenomes.RAST.CDS.1959 | -
acyl-[acyl-carrier-protein] synthetase  (n-C16:1) | ATP + ACP + hexadecenoate → PPi + AMP + 2 H+ + Hexadecenoyl-ACP | cytosol_0 | 6.2.1.20 | Tepidimicrobiaceae_MAG_08__testmultiplegenomes.RAST.CDS.1961 or Tepidimicrobiaceae_MAG_08__testmultiplegenomes.RAST.CDS.1323 | -
laurate acyl carrier protein ligase | ATP + ddca + ACP → PPi + AMP + H+ + Dodecanoyl-ACP | cytosol_0 | 6.2.1.20 | Tepidimicrobiaceae_MAG_08__testmultiplegenomes.RAST.CDS.1323 or Tepidimicrobiaceae_MAG_08__testmultiplegenomes.RAST.CDS.1961 | -
glycerol-3-phosphate acyltransferase (C12:0) | Glycerol-3-phosphate + Dodecanoyl-ACP → ACP + 1-dodecanoyl-sn-glycerol 3-phosphate | cytosol_0 | 2.3.1.15 | Tepidimicrobiaceae_MAG_08__testmultiplegenomes.RAST.CDS.1961 or Tepidimicrobiaceae_MAG_08__testmultiplegenomes.RAST.CDS.1323 | -
acyl-[acyl-carrier-protein] synthetase  (n-C14:1) | ATP + ACP + tetradecenoate → PPi + AMP + 2 H+ + Tetradecenoyl-ACP | cytosol_0 | 6.2.1.20 | Tepidimicrobiaceae_MAG_08__testmultiplegenomes.RAST.CDS.1961 or Tepidimicrobiaceae_MAG_08__testmultiplegenomes.RAST.CDS.1323 | -
glycerol-3-phosphate acyltransferase (C14:1) | 2 H+ + Glycerol-3-phosphate + Tetradecenoyl-ACP → ACP + 1-tetradec-7-enoyl-sn-glycerol 3-phosphate | cytosol_0 | 2.3.1.15 | Tepidimicrobiaceae_MAG_08__testmultiplegenomes.RAST.CDS.1323 or Tepidimicrobiaceae_MAG_08__testmultiplegenomes.RAST.CDS.1961 | -
GramNegativeBiomass auto biomass | 0.00280616 Menaquinone 8 + 0.00280616 fe3 + 0.00280616 NADP + 0.154519 L-Phenylalanine + 0.127801 L-Methionine + 0.219088 L-Glutamine + 0.0311453 Stearoylcardiolipin (B. subtilis) + 0.0792636 L-Histidine + 0.179456 L-Serine + 0.00280616 Ca2+ + 0.352233 L-Valine + 0.0250106 core oligosaccharide lipid A + 0.00280616 CoA + 0.0472019 L-Tryptophan + 0.00280616 TPP + 0.211073 L-Threonine + 0.0211187 dATP + 0.00280616 Cl- + 0.0908319 UTP + 0.00280616 Pyridoxal phosphate + 0.0311453 phosphatidylethanolamine dioctadecanoyl + 0.0841036 CTP + 0.00280616 Heme + 0.00280616 Spermidine + 0.200831 L-Aspartate + 0.0761465 L-Cysteine + 0.00280616 K+ + 0.00280616 S-Adenosyl-L-methionine + 0.0250106 Bactoprenyl diphosphate + 0.00280616 Zn2+ + 0.00280616 2-Demethylmenaquinone 8 + 0.00280616 Mn2+ + 0.200831 L-Asparagine + 0.0250106 Peptidoglycan polymer (n subunits) + 40.1102 ATP + 0.246697 L-Arginine + 0.00280616 Calomide + 0.00280616 Sulfate + 0.00280616 Mg + 0.0211187 TTP + 0.00280616 Putrescine + 0.0109279 dGTP + 0.00280616 NAD + 0.00280616 Riboflavin + 0.50987 Glycine + 0.219088 L-Glutamate + 0.120677 L-Tyrosine + DNA replication + 35.5403 H2O + 0.00280616 ACP + Protein biosynthesis + 0.0109279 dCTP + 0.285438 L-Lysine + 0.00280616 Tetrahydrofolate + 0.00280616 Ubiquinone-8 + 0.0311453 Phosphatidylglycerol dioctadecanoyl + 0.00280616 10-Formyltetrahydrofolate + 0.427934 L-Alanine + 0.00280616 Co2+ + 0.00280616 UDP-N-acetylglucosamine + 0.184355 L-Proline + 0.00280616 FMN + 0.135407 GTP + 0.00280616 Siroheme + 0.00280616 Fe2+ + 0.375389 L-Leucine + 0.241799 L-Isoleucine + 0.00280616 GSH + 0.00280616 FAD + 0.00280616 5-Methyltetrahydrofolate + RNA transcription + 0.00280616 BIOT + 0.00280616 Cu2+ → 0.484611 PPi + 0.00280616 Cobinamide + 40 H+ + 0.00280616 apo-ACP + 0.00280616 Dimethylbenzimidazole + Biomass + 0.0250106 Peptidoglycan polymer (n-1 subunits) + 39.9972 Phosphate + 40 ADP | cytosol_0 | - | - | -
Peptidoglycan subunit synthesis | Undecaprenyl-diphospho-N-acetylmuramoyl--N-acetylglucosamine-L-ala-D-glu-meso-2-6-diaminopimeloyl-D-ala-D-ala + Peptidoglycan polymer (n-1 subunits) ⇌ Bactoprenyl diphosphate + Peptidoglycan polymer (n subunits) | cytosol_0 | - | Tepidimicrobiaceae_MAG_08__testmultiplegenomes.RAST.CDS.1069 | -
DNA replication | → DNA replication | cytosol_0 | - | Tepidimicrobiaceae_MAG_08__testmultiplegenomes.RAST.CDS.245 or ((Tepidimicrobiaceae_MAG_08__testmultiplegenomes.RAST.CDS.312 or Tepidimicrobiaceae_MAG_08__testmultiplegenomes.RAST.CDS.656) and Tepidimicrobiaceae_MAG_08__testmultiplegenomes.RAST.CDS.1326 and Tepidimicrobiaceae_MAG_08__testmultiplegenomes.RAST.CDS.1554 and Tepidimicrobiaceae_MAG_08__testmultiplegenomes.RAST.CDS.1553 and Tepidimicrobiaceae_MAG_08__testmultiplegenomes.RAST.CDS.662 and Tepidimicrobiaceae_MAG_08__testmultiplegenomes.RAST.CDS.705 and Tepidimicrobiaceae_MAG_08__testmultiplegenomes.RAST.CDS.495 and Tepidimicrobiaceae_MAG_08__testmultiplegenomes.RAST.CDS.1342 and Tepidimicrobiaceae_MAG_08__testmultiplegenomes.RAST.CDS.1834 and Tepidimicrobiaceae_MAG_08__testmultiplegenomes.RAST.CDS.137 and Tepidimicrobiaceae_MAG_08__testmultiplegenomes.RAST.CDS.439 and Tepidimicrobiaceae_MAG_08__testmultiplegenomes.RAST.CDS.657 and Tepidimicrobiaceae_MAG_08__testmultiplegenomes.RAST.CDS.661 and (Tepidimicrobiaceae_MAG_08__testmultiplegenomes.RAST.CDS.730 or Tepidimicrobiaceae_MAG_08__testmultiplegenomes.RAST.CDS.77) and Tepidimicrobiaceae_MAG_08__testmultiplegenomes.RAST.CDS.765) or Tepidimicrobiaceae_MAG_08__testmultiplegenomes.RAST.CDS.1052 | -
aminopeptidase | H2O + gly-asp-L ⇌ Glycine + L-Aspartate | cytosol_0 | 3.4.13.18 | Tepidimicrobiaceae_MAG_08__testmultiplegenomes.RAST.CDS.426 or Tepidimicrobiaceae_MAG_08__testmultiplegenomes.RAST.CDS.162 or (Tepidimicrobiaceae_MAG_08__testmultiplegenomes.RAST.CDS.1233 or Tepidimicrobiaceae_MAG_08__testmultiplegenomes.RAST.CDS.1358 or Tepidimicrobiaceae_MAG_08__testmultiplegenomes.RAST.CDS.1234 or Tepidimicrobiaceae_MAG_08__testmultiplegenomes.RAST.CDS.1235) or Tepidimicrobiaceae_MAG_08__testmultiplegenomes.RAST.CDS.162 | -
Gly-Phe aminopeptidase | H2O + Gly-Phe ⇌ Glycine + L-Phenylalanine | cytosol_0 | 3.4.11.2 | Tepidimicrobiaceae_MAG_08__testmultiplegenomes.RAST.CDS.426 or Tepidimicrobiaceae_MAG_08__testmultiplegenomes.RAST.CDS.162 or (Tepidimicrobiaceae_MAG_08__testmultiplegenomes.RAST.CDS.1358 or Tepidimicrobiaceae_MAG_08__testmultiplegenomes.RAST.CDS.1233 or Tepidimicrobiaceae_MAG_08__testmultiplegenomes.RAST.CDS.1235 or Tepidimicrobiaceae_MAG_08__testmultiplegenomes.RAST.CDS.1234) or Tepidimicrobiaceae_MAG_08__testmultiplegenomes.RAST.CDS.162 | -
aminopeptidase | H2O + L-alanylglycine ⇌ Glycine + L-Alanine | cytosol_0 | 3.4.13.18 | Tepidimicrobiaceae_MAG_08__testmultiplegenomes.RAST.CDS.426 or Tepidimicrobiaceae_MAG_08__testmultiplegenomes.RAST.CDS.162 or (Tepidimicrobiaceae_MAG_08__testmultiplegenomes.RAST.CDS.1235 or Tepidimicrobiaceae_MAG_08__testmultiplegenomes.RAST.CDS.1234 or Tepidimicrobiaceae_MAG_08__testmultiplegenomes.RAST.CDS.1233 or Tepidimicrobiaceae_MAG_08__testmultiplegenomes.RAST.CDS.1358) or Tepidimicrobiaceae_MAG_08__testmultiplegenomes.RAST.CDS.162 | -
Gly-Try aminopeptidase | H2O + Gly-Tyr ⇌ Glycine + L-Tyrosine | cytosol_0 | 3.4.11.2 | Tepidimicrobiaceae_MAG_08__testmultiplegenomes.RAST.CDS.426 or Tepidimicrobiaceae_MAG_08__testmultiplegenomes.RAST.CDS.162 or (Tepidimicrobiaceae_MAG_08__testmultiplegenomes.RAST.CDS.1358 or Tepidimicrobiaceae_MAG_08__testmultiplegenomes.RAST.CDS.1233 or Tepidimicrobiaceae_MAG_08__testmultiplegenomes.RAST.CDS.1234 or Tepidimicrobiaceae_MAG_08__testmultiplegenomes.RAST.CDS.1235) or Tepidimicrobiaceae_MAG_08__testmultiplegenomes.RAST.CDS.162 | -
aminopeptidase | H2O + Gly-Gln ⇌ Glycine + L-Glutamine | cytosol_0 | 3.4.13.18 | Tepidimicrobiaceae_MAG_08__testmultiplegenomes.RAST.CDS.426 or Tepidimicrobiaceae_MAG_08__testmultiplegenomes.RAST.CDS.162 or (Tepidimicrobiaceae_MAG_08__testmultiplegenomes.RAST.CDS.1233 or Tepidimicrobiaceae_MAG_08__testmultiplegenomes.RAST.CDS.1358 or Tepidimicrobiaceae_MAG_08__testmultiplegenomes.RAST.CDS.1235 or Tepidimicrobiaceae_MAG_08__testmultiplegenomes.RAST.CDS.1234) or Tepidimicrobiaceae_MAG_08__testmultiplegenomes.RAST.CDS.162 | -
Gly-Cys aminopeptidase | H2O + Gly-Cys ⇌ Glycine + L-Cysteine | cytosol_0 | 3.4.11.2 | Tepidimicrobiaceae_MAG_08__testmultiplegenomes.RAST.CDS.426 or Tepidimicrobiaceae_MAG_08__testmultiplegenomes.RAST.CDS.162 or (Tepidimicrobiaceae_MAG_08__testmultiplegenomes.RAST.CDS.1235 or Tepidimicrobiaceae_MAG_08__testmultiplegenomes.RAST.CDS.1234 or Tepidimicrobiaceae_MAG_08__testmultiplegenomes.RAST.CDS.1358 or Tepidimicrobiaceae_MAG_08__testmultiplegenomes.RAST.CDS.1233) or Tepidimicrobiaceae_MAG_08__testmultiplegenomes.RAST.CDS.162 | -
methionyl aminopeptidase | H2O + gly-glu-L ⇌ L-Glutamate + Glycine | cytosol_0 | - | Tepidimicrobiaceae_MAG_08__testmultiplegenomes.RAST.CDS.426 or Tepidimicrobiaceae_MAG_08__testmultiplegenomes.RAST.CDS.162 or (Tepidimicrobiaceae_MAG_08__testmultiplegenomes.RAST.CDS.1235 or Tepidimicrobiaceae_MAG_08__testmultiplegenomes.RAST.CDS.1234 or Tepidimicrobiaceae_MAG_08__testmultiplegenomes.RAST.CDS.1358 or Tepidimicrobiaceae_MAG_08__testmultiplegenomes.RAST.CDS.1233) or Tepidimicrobiaceae_MAG_08__testmultiplegenomes.RAST.CDS.162 | -
10-Formyltetrahydrofolate:L-glutamate ligase (ADP-forming) | ATP + L-Glutamate + 10-Formyltetrahydrofolate → ADP + Phosphate + H+ + 10-Formyl-THF-L-glutamate | cytosol_0 | 6.3.2.12, 6.3.2.17 | Tepidimicrobiaceae_MAG_08__testmultiplegenomes.RAST.CDS.723 and Tepidimicrobiaceae_MAG_08__testmultiplegenomes.RAST.CDS.723 | -
methionyl aminopeptidase | H2O + ala-L-glu-L ⇌ L-Glutamate + L-Alanine | cytosol_0 | - | Tepidimicrobiaceae_MAG_08__testmultiplegenomes.RAST.CDS.426 or Tepidimicrobiaceae_MAG_08__testmultiplegenomes.RAST.CDS.162 or (Tepidimicrobiaceae_MAG_08__testmultiplegenomes.RAST.CDS.1234 or Tepidimicrobiaceae_MAG_08__testmultiplegenomes.RAST.CDS.1235 or Tepidimicrobiaceae_MAG_08__testmultiplegenomes.RAST.CDS.1233 or Tepidimicrobiaceae_MAG_08__testmultiplegenomes.RAST.CDS.1358) or Tepidimicrobiaceae_MAG_08__testmultiplegenomes.RAST.CDS.162 | -
gamma glutamyltranspeptidase family protein | L-Glutamate + H+ + L-3-Cyanoalanine → H2O + CO2 + gamma-Glutamyl-3-aminopropiononitrile | cytosol_0 | 2.3.2.2 | Tepidimicrobiaceae_MAG_08__testmultiplegenomes.RAST.CDS.1809 | -
methionyl aminopeptidase | H2O + ala-L-Thr-L ⇌ L-Alanine + L-Threonine | cytosol_0 | - | Tepidimicrobiaceae_MAG_08__testmultiplegenomes.RAST.CDS.426 or Tepidimicrobiaceae_MAG_08__testmultiplegenomes.RAST.CDS.162 or (Tepidimicrobiaceae_MAG_08__testmultiplegenomes.RAST.CDS.1234 or Tepidimicrobiaceae_MAG_08__testmultiplegenomes.RAST.CDS.1235 or Tepidimicrobiaceae_MAG_08__testmultiplegenomes.RAST.CDS.1233 or Tepidimicrobiaceae_MAG_08__testmultiplegenomes.RAST.CDS.1358) or Tepidimicrobiaceae_MAG_08__testmultiplegenomes.RAST.CDS.162 | -
aminopeptidase | H2O + Ala-Gln ⇌ L-Alanine + L-Glutamine | cytosol_0 | 3.4.13.18 | Tepidimicrobiaceae_MAG_08__testmultiplegenomes.RAST.CDS.426 or Tepidimicrobiaceae_MAG_08__testmultiplegenomes.RAST.CDS.162 or (Tepidimicrobiaceae_MAG_08__testmultiplegenomes.RAST.CDS.1234 or Tepidimicrobiaceae_MAG_08__testmultiplegenomes.RAST.CDS.1235 or Tepidimicrobiaceae_MAG_08__testmultiplegenomes.RAST.CDS.1358 or Tepidimicrobiaceae_MAG_08__testmultiplegenomes.RAST.CDS.1233) or Tepidimicrobiaceae_MAG_08__testmultiplegenomes.RAST.CDS.162 | -
aminopeptidase | H2O + ala-L-asp-L ⇌ L-Alanine + L-Aspartate | cytosol_0 | 3.4.13.18 | Tepidimicrobiaceae_MAG_08__testmultiplegenomes.RAST.CDS.426 or Tepidimicrobiaceae_MAG_08__testmultiplegenomes.RAST.CDS.162 or (Tepidimicrobiaceae_MAG_08__testmultiplegenomes.RAST.CDS.1233 or Tepidimicrobiaceae_MAG_08__testmultiplegenomes.RAST.CDS.1358 or Tepidimicrobiaceae_MAG_08__testmultiplegenomes.RAST.CDS.1234 or Tepidimicrobiaceae_MAG_08__testmultiplegenomes.RAST.CDS.1235) or Tepidimicrobiaceae_MAG_08__testmultiplegenomes.RAST.CDS.162 | -
aminopeptidase | H2O + Ala-His ⇌ L-Alanine + L-Histidine | cytosol_0 | 3.4.13.18 | Tepidimicrobiaceae_MAG_08__testmultiplegenomes.RAST.CDS.426 or Tepidimicrobiaceae_MAG_08__testmultiplegenomes.RAST.CDS.162 or (Tepidimicrobiaceae_MAG_08__testmultiplegenomes.RAST.CDS.1235 or Tepidimicrobiaceae_MAG_08__testmultiplegenomes.RAST.CDS.1234 or Tepidimicrobiaceae_MAG_08__testmultiplegenomes.RAST.CDS.1233 or Tepidimicrobiaceae_MAG_08__testmultiplegenomes.RAST.CDS.1358) or Tepidimicrobiaceae_MAG_08__testmultiplegenomes.RAST.CDS.162 | -
methionyl aminopeptidase | H2O + H+ + met-L-ala-L ⇌ L-Alanine + L-Methionine | cytosol_0 | - | Tepidimicrobiaceae_MAG_08__testmultiplegenomes.RAST.CDS.426 or Tepidimicrobiaceae_MAG_08__testmultiplegenomes.RAST.CDS.162 or (Tepidimicrobiaceae_MAG_08__testmultiplegenomes.RAST.CDS.1235 or Tepidimicrobiaceae_MAG_08__testmultiplegenomes.RAST.CDS.1234 or Tepidimicrobiaceae_MAG_08__testmultiplegenomes.RAST.CDS.1358 or Tepidimicrobiaceae_MAG_08__testmultiplegenomes.RAST.CDS.1233) or Tepidimicrobiaceae_MAG_08__testmultiplegenomes.RAST.CDS.162 | -
L methionine thioredoxin disulfide S oxidoreductase L methionine R S oxide forming | H2O + L-Methionine + trdox ⇌ trdrd + L-Methionine (R)-S-oxide | cytosol_0 | 1.8.4.14 | Tepidimicrobiaceae_MAG_08__testmultiplegenomes.RAST.CDS.964 | -
O3 acetyl L serine thiosulfate 2 amino 2 carboxyethyltransferase reducing L cysteine forming | H2S2O3 + O-Acetyl-L-serine + trdrd → Acetate + H+ + Sulfite + L-Cysteine + trdox | cytosol_0 | 2.5.1.47, 2.5.1.49 | Tepidimicrobiaceae_MAG_08__testmultiplegenomes.RAST.CDS.1241 | -
peptide-methionine:thioredoxin-disulfide S-oxidoreductase | H2O + trdox + Peptide-L-methionine ⇌ trdrd + Peptide-L-methionine (R)-S-oxide | cytosol_0 | 1.8.4.12 | Tepidimicrobiaceae_MAG_08__testmultiplegenomes.RAST.CDS.1622 | -
aminopeptidase | H2O + Gly-Met ⇌ Glycine + L-Methionine | cytosol_0 | 3.4.13.18 | Tepidimicrobiaceae_MAG_08__testmultiplegenomes.RAST.CDS.426 or Tepidimicrobiaceae_MAG_08__testmultiplegenomes.RAST.CDS.162 or (Tepidimicrobiaceae_MAG_08__testmultiplegenomes.RAST.CDS.1234 or Tepidimicrobiaceae_MAG_08__testmultiplegenomes.RAST.CDS.1235 or Tepidimicrobiaceae_MAG_08__testmultiplegenomes.RAST.CDS.1358 or Tepidimicrobiaceae_MAG_08__testmultiplegenomes.RAST.CDS.1233) or Tepidimicrobiaceae_MAG_08__testmultiplegenomes.RAST.CDS.162 | -
Gly-Leu aminopeptidase | H2O + Gly-Leu ⇌ Glycine + L-Leucine | cytosol_0 | 3.4.11.2 | Tepidimicrobiaceae_MAG_08__testmultiplegenomes.RAST.CDS.426 or Tepidimicrobiaceae_MAG_08__testmultiplegenomes.RAST.CDS.162 or (Tepidimicrobiaceae_MAG_08__testmultiplegenomes.RAST.CDS.1234 or Tepidimicrobiaceae_MAG_08__testmultiplegenomes.RAST.CDS.1235 or Tepidimicrobiaceae_MAG_08__testmultiplegenomes.RAST.CDS.1358 or Tepidimicrobiaceae_MAG_08__testmultiplegenomes.RAST.CDS.1233) or Tepidimicrobiaceae_MAG_08__testmultiplegenomes.RAST.CDS.162 | -
methionyl aminopeptidase | H2O + gly-asn-L ⇌ Glycine + L-Asparagine | cytosol_0 | - | Tepidimicrobiaceae_MAG_08__testmultiplegenomes.RAST.CDS.426 or Tepidimicrobiaceae_MAG_08__testmultiplegenomes.RAST.CDS.162 or (Tepidimicrobiaceae_MAG_08__testmultiplegenomes.RAST.CDS.1233 or Tepidimicrobiaceae_MAG_08__testmultiplegenomes.RAST.CDS.1358 or Tepidimicrobiaceae_MAG_08__testmultiplegenomes.RAST.CDS.1235 or Tepidimicrobiaceae_MAG_08__testmultiplegenomes.RAST.CDS.1234) or Tepidimicrobiaceae_MAG_08__testmultiplegenomes.RAST.CDS.162 | -
1-tetradecanoyl-sn-glycerol 3-phosphate O-acyltransferase (n-C14:0) | H+ + Myristoyl-ACP + 1-tetradecanoyl-sn-glycerol 3-phosphate → ACP + 1,2-ditetradecanoyl-sn-glycerol 3-phosphate | cytosol_0 | 2.3.1.51 | Tepidimicrobiaceae_MAG_08__testmultiplegenomes.RAST.CDS.1536 | -
CDP-diacylglycerol synthetase (n-C14:0) | CTP + 1,2-ditetradecanoyl-sn-glycerol 3-phosphate → PPi + H+ + CDP-1,2-ditetradecanoylglycerol | cytosol_0 | 2.7.7.41 | Tepidimicrobiaceae_MAG_08__testmultiplegenomes.RAST.CDS.240 | -
Phosphatidylglycerol synthase (n-C14:0) | Glycerol-3-phosphate + CDP-1,2-ditetradecanoylglycerol ⇌ CMP + Phosphatidylglycerophosphate ditetradecanoyl | cytosol_0 | 2.7.8.5 | Tepidimicrobiaceae_MAG_08__testmultiplegenomes.RAST.CDS.1509 | -
diacylglycerol kinase (n-C14:1) | ATP + 1,2-Diacyl-sn-glycerol ditetradec-7-enoyl → ADP + 1,2-ditetradec-7-enoyl-sn-glycerol 3-phosphate | cytosol_0 | 2.7.1.107 | Tepidimicrobiaceae_MAG_08__testmultiplegenomes.RAST.CDS.1042 | -
CDP-diacylglycerol synthetase (n-C14:1) | CTP + 1,2-ditetradec-7-enoyl-sn-glycerol 3-phosphate → PPi + H+ + CDP-1,2-ditetradec-7-enoylglycerol | cytosol_0 | 2.7.7.41 | Tepidimicrobiaceae_MAG_08__testmultiplegenomes.RAST.CDS.240 | -
Phosphatidylglycerol synthase (n-C14:1) | Glycerol-3-phosphate + CDP-1,2-ditetradec-7-enoylglycerol ⇌ CMP + Phosphatidylglycerophosphate ditetradec-7-enoyl | cytosol_0 | 2.7.8.5 | Tepidimicrobiaceae_MAG_08__testmultiplegenomes.RAST.CDS.1509 | -
anteisoheptadecanoyl-Diacylglycerol kinase | ATP + 1,2-Dianteisoheptadecanoyl-sn-glycerol ⇌ ADP + 1,2-dianteisoheptadecanoyl-sn-glycerol 3-phosphate | cytosol_0 | 2.7.1.107 | Tepidimicrobiaceae_MAG_08__testmultiplegenomes.RAST.CDS.1042 | -
anteisoheptadecanoyl-phosphatidate cytidylyltransferase | CTP + 1,2-dianteisoheptadecanoyl-sn-glycerol 3-phosphate → PPi + H+ + CDP-1,2-dianteisoheptadecanoylglycerol | cytosol_0 | 2.7.7.41 | Tepidimicrobiaceae_MAG_08__testmultiplegenomes.RAST.CDS.240 | -
anteisoheptadecanoyl-CDPdiacylglycerol:sn-glycerol-3-phosphate 3-phosphatidyltransferase | Glycerol-3-phosphate + CDP-1,2-dianteisoheptadecanoylglycerol ⇌ CMP + Dianteisoheptadecanoylphosphatidylglycerophosphate | cytosol_0 | 2.7.8.5 | Tepidimicrobiaceae_MAG_08__testmultiplegenomes.RAST.CDS.1509 | -
5-methyl-3-hydroxy-hexanoyl-ACP hydro-lyase | 5-methyl-3-hydroxy-hexanoyl-ACP ⇌ H2O + 5-methyl-trans-hex-2-enoyl-ACP | cytosol_0 | 4.2.1.0 | Tepidimicrobiaceae_MAG_08__testmultiplegenomes.RAST.CDS.1956 | -
7-methyl-3-hydroxy-octanoyl-ACP hydro-lyase | 7-methyl-3-hydroxy-octanoyl-ACP ⇌ H2O + 7-methyl-trans-oct-2-enoyl-ACP | cytosol_0 | 4.2.1.0 | Tepidimicrobiaceae_MAG_08__testmultiplegenomes.RAST.CDS.1956 | -
ATP L selenomethione S adenosyltransferase | H2O + ATP + Selenomethionine → Phosphate + PPi + H+ + Se-Adenosylselenomethionine | cytosol_0 | 2.5.1.6 | Tepidimicrobiaceae_MAG_08__testmultiplegenomes.RAST.CDS.1173 | -
NAD kinase (dTTP) | NAD + TTP → NADP + H+ + dTDP | cytosol_0 | 2.7.1.23 | Tepidimicrobiaceae_MAG_08__testmultiplegenomes.RAST.CDS.891 | -
palmitoyl-lipoteichoic acid synthesis (n=24), linked, N-acetylglucosamine substituted | 24 UDP-N-acetylglucosamine + Palmitoyllipoteichoic acid (n=24), linked, unsubstituted ⇌ 24 UDP + Palmitoyllipoteichoic acid (n=24), linked, N-acetyl-D-glucosamine | cytosol_0 | 2.7.8.- | Tepidimicrobiaceae_MAG_08__testmultiplegenomes.RAST.CDS.1255 or Tepidimicrobiaceae_MAG_08__testmultiplegenomes.RAST.CDS.1562 | -
methionyl aminopeptidase | H2O + gly-pro-L → Glycine + L-Proline | cytosol_0 | - | Tepidimicrobiaceae_MAG_08__testmultiplegenomes.RAST.CDS.426 or Tepidimicrobiaceae_MAG_08__testmultiplegenomes.RAST.CDS.162 or (Tepidimicrobiaceae_MAG_08__testmultiplegenomes.RAST.CDS.1235 or Tepidimicrobiaceae_MAG_08__testmultiplegenomes.RAST.CDS.1234 or Tepidimicrobiaceae_MAG_08__testmultiplegenomes.RAST.CDS.1358 or Tepidimicrobiaceae_MAG_08__testmultiplegenomes.RAST.CDS.1233) or Tepidimicrobiaceae_MAG_08__testmultiplegenomes.RAST.CDS.162 | -
isopentadecanoyl-Diacylglycerol kinase | ATP + 1,2-Diisopentadecanoyl-sn-glycerol ⇌ ADP + 1,2-diisopentadecanoyl-sn-glycerol 3-phosphate | cytosol_0 | 2.7.1.107 | Tepidimicrobiaceae_MAG_08__testmultiplegenomes.RAST.CDS.1042 | -
isopentadecanoyl-phosphatidate cytidylyltransferase | CTP + 1,2-diisopentadecanoyl-sn-glycerol 3-phosphate → PPi + H+ + CDP-1,2-diisopentadecanoylglycerol | cytosol_0 | 2.7.7.41 | Tepidimicrobiaceae_MAG_08__testmultiplegenomes.RAST.CDS.240 | -
isopentadecanoyl-CDPdiacylglycerol:sn-glycerol-3-phosphate 3-phosphatidyltransferase | Glycerol-3-phosphate + CDP-1,2-diisopentadecanoylglycerol ⇌ CMP + Diisopentadecanoylphosphatidylglycerophosphate | cytosol_0 | 2.7.8.5 | Tepidimicrobiaceae_MAG_08__testmultiplegenomes.RAST.CDS.1509 | -
anteisopentadecanoyl-lipoteichoic acid synthesis (n=24), linked, N-acetylglucosamine substituted | 24 UDP-N-acetylglucosamine + Anteisopentadecanoyllipoteichoic acid (n=24), linked, unsubstituted ⇌ 24 UDP + Anteisopentadecanoyllipoteichoic acid (n=24), linked, N-acetyl-D-glucosamine | cytosol_0 | 2.7.8.- | Tepidimicrobiaceae_MAG_08__testmultiplegenomes.RAST.CDS.1255 or Tepidimicrobiaceae_MAG_08__testmultiplegenomes.RAST.CDS.1562 | -
diacylglycerol kinase (n-C18:1) | ATP + 1,2-Diacyl-sn-glycerol dioctadec-11-enoyl ⇌ ADP + 1,2-dioctadec-11-enoyl-sn-glycerol 3-phosphate | cytosol_0 | 2.7.1.107 | Tepidimicrobiaceae_MAG_08__testmultiplegenomes.RAST.CDS.1042 | -
CDP-diacylglycerol synthetase (n-C18:1) | CTP + 1,2-dioctadec-11-enoyl-sn-glycerol 3-phosphate → PPi + H+ + CDP-1,2-dioctadec-11-enoylglycerol | cytosol_0 | 2.7.7.41 | Tepidimicrobiaceae_MAG_08__testmultiplegenomes.RAST.CDS.240 | -
Phosphatidylglycerol synthase (n-C18:1) | Glycerol-3-phosphate + CDP-1,2-dioctadec-11-enoylglycerol ⇌ CMP + Phosphatidylglycerophosphate dioctadec-11-enoyl | cytosol_0 | 2.7.8.5 | Tepidimicrobiaceae_MAG_08__testmultiplegenomes.RAST.CDS.1509 | -
diacylglycerol kinase (n-C16:0) | ATP + 1,2-Diacyl-sn-glycerol dihexadecanoyl → ADP + 1,2-dihexadecanoyl-sn-glycerol 3-phosphate | cytosol_0 | 2.7.1.107 | Tepidimicrobiaceae_MAG_08__testmultiplegenomes.RAST.CDS.1042 | -
CDP-diacylglycerol synthetase (n-C16:0) | CTP + 1,2-dihexadecanoyl-sn-glycerol 3-phosphate → PPi + H+ + CDP-1,2-dihexadecanoylglycerol | cytosol_0 | 2.7.7.41 | Tepidimicrobiaceae_MAG_08__testmultiplegenomes.RAST.CDS.240 | -
Phosphatidylglycerol synthase (n-C16:0) | Glycerol-3-phosphate + CDP-1,2-dihexadecanoylglycerol ⇌ CMP + Phosphatidylglycerophosphate dihexadecanoyl | cytosol_0 | 2.7.8.5 | Tepidimicrobiaceae_MAG_08__testmultiplegenomes.RAST.CDS.1509 | -
Undecaprenyl-diphospho-N-acetylmuramoyl-(N-acetylglucosamine)- | ATP + NH3 + Undecaprenyl-diphospho-N-acetylmuramoyl-(N-acetylglucosamine)-L-alanyl-D-glutamyl-L-lysyl-D-alanyl-D-alanine → ADP + Phosphate + H+ + Undecaprenyl-diphospho-N-acetylmuramoyl-(N-acetylglucosamine)-L-alanyl-D-glutaminyl-L-lysyl-D-alanyl-D-alanine | cytosol_0 | 6.3.1.2 | Tepidimicrobiaceae_MAG_08__testmultiplegenomes.RAST.CDS.1227 | -
11-methyl-3-hydroxy-dodecanoyl-ACP hydro-lyase | 11-methyl-3-hydroxy-dodecanoyl-ACP ⇌ H2O + 11-methyl-trans-dodec-2-enoyl-ACP | cytosol_0 | 4.2.1.0 | Tepidimicrobiaceae_MAG_08__testmultiplegenomes.RAST.CDS.1956 | -
RNA transcription | → RNA transcription | cytosol_0 | - | (Tepidimicrobiaceae_MAG_08__testmultiplegenomes.RAST.CDS.247 or Tepidimicrobiaceae_MAG_08__testmultiplegenomes.RAST.CDS.1492) and Tepidimicrobiaceae_MAG_08__testmultiplegenomes.RAST.CDS.1324 and Tepidimicrobiaceae_MAG_08__testmultiplegenomes.RAST.CDS.380 and (Tepidimicrobiaceae_MAG_08__testmultiplegenomes.RAST.CDS.561 or Tepidimicrobiaceae_MAG_08__testmultiplegenomes.RAST.CDS.562) and (Tepidimicrobiaceae_MAG_08__testmultiplegenomes.RAST.CDS.1053 or Tepidimicrobiaceae_MAG_08__testmultiplegenomes.RAST.CDS.1857) and Tepidimicrobiaceae_MAG_08__testmultiplegenomes.RAST.CDS.316 and (Tepidimicrobiaceae_MAG_08__testmultiplegenomes.RAST.CDS.562 or Tepidimicrobiaceae_MAG_08__testmultiplegenomes.RAST.CDS.561) | -
3-hydroxyacyl-[acyl-carrier-protein] dehydratase (n-C12:1) | (R)-3-hydroxy-cis-dodec-5-enoyl-[acyl-carrier protein] ⇌ H2O + trans-3-cis-5-dodecenoyl-[acyl-carrier protein] | cytosol_0 | 4.2.1.61 | Tepidimicrobiaceae_MAG_08__testmultiplegenomes.RAST.CDS.1956 | -
murein D,D-carboxypeptidase (murein5p4p) (periplasm) | H2O + two linked disacharide pentapeptide and tetrapeptide murein units (uncrosslinked, middle of chain) ⇌ D-Alanine + two linked disacharide tetrapeptide murein units (uncrosslinked, middle of chain) | cytosol_0 | 3.4.16.4 | Tepidimicrobiaceae_MAG_08__testmultiplegenomes.RAST.CDS.1351 or Tepidimicrobiaceae_MAG_08__testmultiplegenomes.RAST.CDS.103 or Tepidimicrobiaceae_MAG_08__testmultiplegenomes.RAST.CDS.575 or Tepidimicrobiaceae_MAG_08__testmultiplegenomes.RAST.CDS.610 or Tepidimicrobiaceae_MAG_08__testmultiplegenomes.RAST.CDS.1550 or Tepidimicrobiaceae_MAG_08__testmultiplegenomes.RAST.CDS.1556 | -
UDP-N-acetylmuramoyl-L-alanyl-D-gamma-glutamyl-meso-2,6-diaminopimelate-D-alanine L,D-carboxypeptidase | H2O + UDP-N-acetylmuramoyl-L-alanyl-D-gamma-glutamyl-meso-2,6-diaminopimelate-D-alanine ⇌ D-Alanine + UDP-N-acetylmuramoyl-L-alanyl-D-gamma-glutamyl-meso-2-6-diaminopimelate | cytosol_0 | - | Tepidimicrobiaceae_MAG_08__testmultiplegenomes.RAST.CDS.1965 | -
murein D,D-carboxypeptidase (murein5px4p) (periplasm) | H2O + two disacharide linked murein units, pentapeptide crosslinked tetrapeptide (A2pm->D-ala) (middle of chain) ⇌ D-Alanine + two disacharide linked murein units, tetrapeptide corsslinked tetrapeptide (A2pm->D-ala) (middle of chain) | cytosol_0 | 3.4.16.4 | Tepidimicrobiaceae_MAG_08__testmultiplegenomes.RAST.CDS.1556 or Tepidimicrobiaceae_MAG_08__testmultiplegenomes.RAST.CDS.1550 or Tepidimicrobiaceae_MAG_08__testmultiplegenomes.RAST.CDS.610 or Tepidimicrobiaceae_MAG_08__testmultiplegenomes.RAST.CDS.575 or Tepidimicrobiaceae_MAG_08__testmultiplegenomes.RAST.CDS.1351 or Tepidimicrobiaceae_MAG_08__testmultiplegenomes.RAST.CDS.103 | -
14-methyl-3-hydroxy-hexa-decanoyl-ACP hydro-lyase | 14-methyl-3-hydroxy-hexa-decanoyl-ACP ⇌ H2O + 14-methyl-trans-hexa-dec-2-enoyl-ACP | cytosol_0 | 4.2.1.0 | Tepidimicrobiaceae_MAG_08__testmultiplegenomes.RAST.CDS.1956 | -
Acetyl-CoA:maltose O-acetyltransferase | Acetyl-CoA + Maltose → CoA + Acetyl-maltose | cytosol_0 | 2.3.1.79 | Tepidimicrobiaceae_MAG_08__testmultiplegenomes.RAST.CDS.988 | -
aminopeptidase | H2O + Ala-Leu → L-Alanine + L-Leucine | cytosol_0 | 3.4.13.18 | Tepidimicrobiaceae_MAG_08__testmultiplegenomes.RAST.CDS.426 or Tepidimicrobiaceae_MAG_08__testmultiplegenomes.RAST.CDS.162 or (Tepidimicrobiaceae_MAG_08__testmultiplegenomes.RAST.CDS.1233 or Tepidimicrobiaceae_MAG_08__testmultiplegenomes.RAST.CDS.1358 or Tepidimicrobiaceae_MAG_08__testmultiplegenomes.RAST.CDS.1235 or Tepidimicrobiaceae_MAG_08__testmultiplegenomes.RAST.CDS.1234) or Tepidimicrobiaceae_MAG_08__testmultiplegenomes.RAST.CDS.162 | -
15-methyl-3-hydroxy-hexa-decanoyl-ACP hydro-lyase | 15-methyl-3-hydroxy-hexa-decanoyl-ACP ⇌ H2O + 15-methyl-trans-hexa-dec-2-enoyl-ACP | cytosol_0 | 4.2.1.0 | Tepidimicrobiaceae_MAG_08__testmultiplegenomes.RAST.CDS.1956 | -